A KEGG organism pathway
Organism: Geobacillus subterraneus (Prokaryotes > Bacteria > Bacilli > Geobacillus) (part 6 of 8)
Genes are placed on KEGG's reference pathway by orthology. The organism may not use every step.

## Further reactions
- 3-Oxostearoyl-[acp] <=> (3R)-3-Hydroxyoctadecanoyl-[acyl-carrier protein]. 3-Oxostearoyl-[acp] + NADPH + H+ <=> (3R)-3-Hydroxyoctadecanoyl-[acyl-carrier protein] + NADP+ (R07763, EC 1.1.1.100). Catalysed by 3-oxoacyl-[acyl-carrier protein] reductase: GS3922_02355, fabG, GS3922_06195, GS3922_08310, GS3922_10570, GS3922_11365.
- (3R)-3-Hydroxyoctadecanoyl-[acyl-carrier protein] <=> (2E)-Octadecenoyl-[acp]. (3R)-3-Hydroxyoctadecanoyl-[acyl-carrier protein] <=> (2E)-Octadecenoyl-[acp] + H2O (R07764, EC 2.3.1.-, 4.2.1.-). Catalysed by 3-hydroxyacyl-[acyl-carrier-protein] dehydratase: GS3922_16640.
- (2E)-Octadecenoyl-[acp] <=> Octadecanoyl-[acyl-carrier protein]. (2E)-Octadecenoyl-[acp] + NADH + H+ <=> Octadecanoyl-[acyl-carrier protein] + NAD+ (R07765, EC 1.3.1.9). Catalysed by enoyl-[acyl-carrier protein] reductase I: GS3922_05905.
- Retinol <=> Retinal. Retinol + NAD+ <=> Retinal + NADH + H+ (R02124, EC 1.1.1.1). Catalysed by S-(hydroxymethyl)glutathione dehydrogenase / alcohol dehydrogenase: GS3922_02380, GS3922_11715; alcohol dehydrogenase, propanol-preferring: GS3922_12375.
- CoA <=> Acyl-carrier protein. CoA + Apo-[acyl-carrier protein] <=> Adenosine 3',5'-bisphosphate + Acyl-carrier protein (R01625, EC 2.7.8.7). Catalysed by holo-[acyl-carrier protein] synthase: GS3922_14580.
- Acetoacetyl-CoA <=> Acetoacetate. Succinyl-CoA + Acetoacetate <=> Succinate + Acetoacetyl-CoA (R00410, EC 2.8.3.5). Catalysed by 3-oxoacid CoA-transferase subunit A: GS3922_06745; 3-oxoacid CoA-transferase subunit B: GS3922_06750.
- Acetoacetyl-CoA <=> Acetoacetate. ATP + Acetoacetate + CoA <=> AMP + Diphosphate + Acetoacetyl-CoA (R01357, EC 6.2.1.16). Catalysed by acetoacetyl-CoA synthetase: GS3922_09270.
- Acetoacetyl-CoA <=> (S)-3-Hydroxybutanoyl-CoA. (S)-3-Hydroxybutanoyl-CoA + NADP+ <=> Acetoacetyl-CoA + NADPH + H+ (R01976, EC 1.1.1.157). Catalysed by 3-hydroxybutyryl-CoA dehydrogenase: GS3922_06535, GS3922_09260, GS3922_09915, GS3922_16295.
- Propanoyl-CoA <=> Propanoyl phosphate. Propanoyl-CoA + Orthophosphate <=> Propanoyl phosphate + CoA (R00921, EC 2.3.1.8). Catalysed by phosphate acetyltransferase: eutD; putative phosphotransacetylase: GS3922_11630.
- Propanoyl-CoA <=> 2-Methylacetoacetyl-CoA. Propanoyl-CoA + Acetyl-CoA <=> CoA + 2-Methylacetoacetyl-CoA (R00927, EC 2.3.1.16). Catalysed by acetyl-CoA acyltransferase: GS3922_01160, GS3922_02365, GS3922_09910.
- Propanoyl-CoA <=> Enzyme N6-(S-propyldihydrolipoyl)lysine. Propanoyl-CoA + Enzyme N6-(dihydrolipoyl)lysine <=> CoA + Enzyme N6-(S-propyldihydrolipoyl)lysine (R10998, EC 2.3.1.168). Catalysed by 2-oxoisovalerate dehydrogenase E2 component (dihydrolipoyl transacylase): GS3922_04275.
- L-Glutamate <=> L-Glutamine. L-Glutamine + H2O <=> L-Glutamate + Ammonia (R00256, EC 3.5.1.2, 6.3.5.5). Catalysed by glutaminase: GS3922_06285; carbamoyl-phosphate synthase large subunit: GS3922_05700, GS3922_10755; carbamoyl-phosphate synthase small subunit: GS3922_05695, GS3922_10760; phosphoribosylformylglycinamidine synthase subunit PurQ / glutaminase: GS3922_14295.
- 2-Oxoglutaramate <=> 2-Oxoglutarate. 2-Oxoglutaramate + H2O <=> 2-Oxoglutarate + Ammonia (R00269, EC 3.5.1.3). Catalysed by omega-amidase: GS3922_11670.
- L-Glutamate <=> D-Glutamate (R00260, EC 5.1.1.3). Catalysed by glutamate racemase: GS3922_02860.
- 2-Oxoglutarate <=> L-Glutamate. 2 L-Glutamate + NADP+ <=> L-Glutamine + 2-Oxoglutarate + NADPH + H+ (R00114, EC 1.4.1.13). Catalysed by glutamate synthase (NADPH) large chain: GS3922_09460; glutamate synthase (NADPH) small chain: GS3922_09455.
- L-Glutamate <=> (S)-1-Pyrroline-5-carboxylate. (S)-1-Pyrroline-5-carboxylate + NAD+ + 2 H2O <=> L-Glutamate + NADH + H+ (R00707, EC 1.2.1.88). Catalysed by 1-pyrroline-5-carboxylate dehydrogenase: GS3922_14740.
- 2-Oxoglutarate <=> L-Glutamate. L-Glutamate + NAD+ + H2O <=> 2-Oxoglutarate + Ammonia + NADH + H+ (R00243, EC 1.4.1.2). Catalysed by glutamate dehydrogenase: GS3922_04870, GS3922_14345.
- (4R)-4-Hydroxy-2-oxoglutarate <=> L-erythro-4-Hydroxyglutamate. L-erythro-4-Hydroxyglutamate + 2-Oxoglutarate <=> (4R)-4-Hydroxy-2-oxoglutarate + L-Glutamate (R05052, EC 2.6.1.1). Catalysed by aspartate aminotransferase: GS3922_05175.
- L-erythro-4-Hydroxyglutamate <=> L-1-Pyrroline-3-hydroxy-5-carboxylate. L-1-Pyrroline-3-hydroxy-5-carboxylate + NAD+ + 2 H2O <=> L-erythro-4-Hydroxyglutamate + NADH + H+ (R04444, EC 1.2.1.88). Catalysed by 1-pyrroline-5-carboxylate dehydrogenase: GS3922_14740.
- L-erythro-4-Hydroxyglutamate <=> L-1-Pyrroline-3-hydroxy-5-carboxylate. L-1-Pyrroline-3-hydroxy-5-carboxylate + NADP+ + 2 H2O <=> L-erythro-4-Hydroxyglutamate + NADPH + H+ (R04445, EC 1.2.1.88). Catalysed by 1-pyrroline-5-carboxylate dehydrogenase: GS3922_14740.
- L-erythro-4-Hydroxyglutamate <=> L-4-Hydroxyglutamate semialdehyde. L-erythro-4-Hydroxyglutamate + NADH + H+ <=> L-4-Hydroxyglutamate semialdehyde + NAD+ + H2O (R05051, EC 1.2.1.88). Catalysed by 1-pyrroline-5-carboxylate dehydrogenase: GS3922_14740.
- (4R)-4-Hydroxy-2-oxoglutarate <=> L-erythro-4-Hydroxyglutamate. D-Aspartate + (4R)-4-Hydroxy-2-oxoglutarate <=> Oxaloacetate + L-erythro-4-Hydroxyglutamate (R05053, EC 2.6.1.21). Catalysed by D-alanine transaminase: GS3922_12655.
- Glyoxylate <=> Glycolate. Glycolate + Acceptor <=> Glyoxylate + Reduced acceptor (R00476, EC 1.1.99.14). Catalysed by glycolate dehydrogenase FAD-linked subunit: GS3922_08890, GS3922_13670; glycolate dehydrogenase FAD-binding subunit: GS3922_08900; glycolate dehydrogenase iron-sulfur subunit: GS3922_08895, GS3922_13665.
- Pyridoxine <=> Pyridoxine phosphate. ATP + Pyridoxine <=> ADP + Pyridoxine phosphate (R01909, EC 2.7.1.35). Catalysed by pyridoxine kinase: GS3922_16010.
- Hydroxypyruvate <=> 2-Hydroxy-3-oxopropanoate (R01394, EC 5.3.1.22). Catalysed by hydroxypyruvate isomerase: GS3922_08910.
- Glycine <=> L-Threonine. L-Threonine <=> Glycine + Acetaldehyde (R00751, EC 4.1.2.48). Catalysed by threonine aldolase: GS3922_06515.
- Acetate <=> Acetyl adenylate. ATP + Acetate <=> Diphosphate + Acetyl adenylate (R00316, EC 6.2.1.1). Catalysed by acetyl-CoA synthetase: GS3922_02215, GS3922_02280.
- Acetyl adenylate <=> Acetyl-CoA. Acetyl adenylate + CoA <=> AMP + Acetyl-CoA (R00236, EC 6.2.1.1). Catalysed by acetyl-CoA synthetase: GS3922_02215, GS3922_02280.
- Acetaldehyde <=> Acetate. Acetaldehyde + NAD+ + H2O <=> Acetate + NADH + H+ (R00710, EC 1.2.1.3). Catalysed by aldehyde dehydrogenase (NAD+): GS3922_14685.
- Acetaldehyde <=> Acetate. Acetaldehyde + NADP+ + H2O <=> Acetate + NADPH + H+ (R00711, EC 1.2.1.-). Catalysed by aldehyde dehydrogenase: GS3922_00270.
- Pyruvate <=> (R)-Lactate. (R)-Lactate + 2 Ferricytochrome c <=> Pyruvate + 2 Ferrocytochrome c + 2 H+ (R00197, EC 1.1.2.4). Catalysed by D-lactate dehydrogenase (cytochrome): GS3922_00180.
- Acetyl phosphate <=> Acetate. Acetyl phosphate + H2O <=> Acetate + Orthophosphate (R00317, EC 3.6.1.7). Catalysed by acylphosphatase: GS3922_13615.
- Pyruvate <=> (S)-Lactate. (S)-Lactate + NAD+ <=> Pyruvate + NADH + H+ (R00703, EC 1.1.1.27). Catalysed by L-lactate dehydrogenase: GS3922_13280.
- Pyruvate <=> L-Cysteine. L-Cysteine + H2O <=> Hydrogen sulfide + Pyruvate + Ammonia (R00782, EC 4.4.1.1, 4.4.1.13). Catalysed by cysteine-S-conjugate beta-lyase: GS3922_06070; cysteine-S-conjugate beta-lyase: GS3922_01535; cystathionine gamma-lyase / homocysteine desulfhydrase: GS3922_03475.
- L-Cystine <=> Thiocysteine. L-Cystine + H2O <=> Pyruvate + Ammonia + Thiocysteine (R02408, EC 4.4.1.1, 4.4.1.13). Catalysed by cysteine-S-conjugate beta-lyase: GS3922_06070; cysteine-S-conjugate beta-lyase: GS3922_01535; cystathionine gamma-lyase / homocysteine desulfhydrase: GS3922_03475.
- L-Cysteate <=> 3-Sulfopyruvate. L-Cysteate + 2-Oxoglutarate <=> 3-Sulfopyruvate + L-Glutamate (R02433, EC 2.6.1.1). Catalysed by aspartate aminotransferase: GS3922_05175.
- Pyruvate <=> D-Alanine. D-Alanine + 2-Oxoglutarate <=> Pyruvate + D-Glutamate (R01148, EC 2.6.1.21). Catalysed by D-alanine transaminase: GS3922_12655.
- D-Alanine <=> D-Alanyl-D-alanine. ATP + 2 D-Alanine <=> ADP + Orthophosphate + D-Alanyl-D-alanine (R01150, EC 6.3.2.4). Catalysed by D-alanine-D-alanine ligase: ddl (GS3922_14605).
- Pyruvate <=> D-Alanine. D-Amino acid + Pyruvate <=> 2-Oxo acid + D-Alanine (R01344, EC 2.6.1.21). Catalysed by D-alanine transaminase: GS3922_12655.
- Pyruvate <=> Mercaptopyruvate. Mercaptopyruvate + Thioredoxin <=> Hydrogen sulfide + Pyruvate + Thioredoxin disulfide (R03105, EC 2.8.1.2). Catalysed by thiosulfate/3-mercaptopyruvate sulfurtransferase: GS3922_08770.
- 3-Sulfinylpyruvate <=> 3-Sulfino-L-alanine. 3-Sulfino-L-alanine + 2-Oxoglutarate <=> 3-Sulfinylpyruvate + L-Glutamate (R02619, EC 2.6.1.1). Catalysed by aspartate aminotransferase: GS3922_05175.
- L-Cysteine + [Enzyme]-cysteine <=> [Enzyme]-S-sulfanylcysteine. [Enzyme]-cysteine + L-Cysteine <=> [Enzyme]-S-sulfanylcysteine + L-Alanine (R07460, EC 2.8.1.7). Catalysed by cysteine desulfurase: GS3922_02265, GS3922_03180, GS3922_03360.
- Taurine <=> Sulfoacetaldehyde. Taurine + Pyruvate <=> Sulfoacetaldehyde + L-Alanine (R05652, EC 2.6.1.77). Catalysed by taurine-pyruvate aminotransferase: GS3922_09480.
- Mercaptopyruvate <=> L-Cysteine. L-Cysteine + 2-Oxoglutarate <=> Mercaptopyruvate + Glutamate (R00896, EC 2.6.1.1). Catalysed by aspartate aminotransferase: GS3922_05175.
- Phosphoenolpyruvate <=> Pyruvate. Nucleoside triphosphate + Pyruvate <=> NDP + Phosphoenolpyruvate (R02320, EC 2.7.1.40). Catalysed by pyruvate kinase: GS3922_01105, GS3922_02520.
- Oxaloacetate <=> L-Aspartate. L-Aspartate + H2O + Oxygen <=> Oxaloacetate + Ammonia + Hydrogen peroxide (R00357, EC 1.4.3.16, 1.4.3.2). Catalysed by L-aspartate oxidase: GS3922_03185; L-amino-acid oxidase: GS3922_14215.
- L-Threonine O-3-phosphate <=> D-1-Aminopropan-2-ol O-phosphate. L-Threonine O-3-phosphate <=> D-1-Aminopropan-2-ol O-phosphate + CO2 (R06530, EC 4.1.1.81). Catalysed by threonine-phosphate decarboxylase: GS3922_04745.
- Glyoxylate <=> Glycolate. Glycolate + NAD+ <=> Glyoxylate + NADH + H+ (R00717, EC 1.1.1.26). Catalysed by glyoxylate reductase: GS3922_01370.
- 2-Oxoglutarate <=> Succinyl-CoA. 2-Oxoglutarate + CoA + NAD+ <=> Succinyl-CoA + CO2 + NADH + H+ (R08549, EC 1.2.1.105). Catalysed by 2-oxoglutarate dehydrogenase E1 component: GS3922_11385; dihydrolipoyl dehydrogenase: GS3922_04260, GS3922_11175; 2-oxoglutarate dehydrogenase E2 component (dihydrolipoamide succinyltransferase): GS3922_11380.
- D-Glutamate <=> D-Glutamine. D-Glutamine + H2O <=> D-Glutamate + Ammonia (R01579, EC 3.5.1.2). Catalysed by glutaminase: GS3922_06285; phosphoribosylformylglycinamidine synthase subunit PurQ / glutaminase: GS3922_14295.
- 2-Hydroxy-6-oxoocta-2,4,7-trienoate <=> 3-Vinylcatechol. 3-Vinylcatechol + Oxygen <=> 2-Hydroxy-6-oxoocta-2,4,7-trienoate (R05404, EC 1.13.11.2). Catalysed by catechol 2,3-dioxygenase: GS3922_14760.
- 2-Methylpropanoyl-CoA <=> 2-Methylprop-2-enoyl-CoA. 2-Methylpropanoyl-CoA + Acceptor <=> 2-Methylprop-2-enoyl-CoA + Reduced acceptor (R02661, EC 1.3.8.1, 1.3.8.7). Catalysed by butyryl-CoA dehydrogenase: GS3922_16305; acyl-CoA dehydrogenase: GS3922_02345, GS3922_08315, GS3922_09930, GS3922_11350.
- (S)-3-Hydroxyisobutyrate <=> (S)-Methylmalonate semialdehyde. (S)-3-Hydroxyisobutyrate + NAD+ <=> (S)-Methylmalonate semialdehyde + NADH + H+ (R05066, EC 1.1.1.31). Catalysed by 3-hydroxyisobutyrate dehydrogenase: GS3922_08905.
- (S)-Methylmalonate semialdehyde <=> Propanoyl-CoA. (S)-Methylmalonate semialdehyde + CoA + NAD+ <=> Propanoyl-CoA + CO2 + NADH + H+ (R00935, EC 1.2.1.27). Catalysed by malonate-semialdehyde dehydrogenase (acetylating) / methylmalonate-semialdehyde dehydrogenase: GS3922_06865, GS3922_07125.
- (S)-Methylmalonate semialdehyde <=> Methylmalonate. (S)-Methylmalonate semialdehyde + NAD+ + H2O <=> Methylmalonate + NADH + H+ (R03869, EC 1.2.1.3). Catalysed by aldehyde dehydrogenase (NAD+): GS3922_14685.
- 2-Methylpropanoyl-CoA <=> [Dihydrolipoyllysine-residue (2-methylpropanoyl)transferase] S-(2-methylpropanoyl)dihydrolipoyllysine. 2-Methylpropanoyl-CoA + Enzyme N6-(dihydrolipoyl)lysine <=> CoA + [Dihydrolipoyllysine-residue (2-methylpropanoyl)transferase] S-(2-methylpropanoyl)dihydrolipoyllysine (R02662, EC 2.3.1.168). Catalysed by 2-oxoisovalerate dehydrogenase E2 component (dihydrolipoyl transacylase): GS3922_04275.
- D-Phenylalanine <=> Phenylpyruvate. D-Phenylalanine + 2-Oxoglutarate <=> Phenylpyruvate + D-Glutamate (R01582, EC 2.6.1.21). Catalysed by D-alanine transaminase: GS3922_12655.
- L-Phenylalanine <=> Phenylpyruvate. L-Phenylalanine + H2O + Oxygen <=> Phenylpyruvate + Ammonia + Hydrogen peroxide (R00689, EC 1.4.3.2). Catalysed by L-amino-acid oxidase: GS3922_14215.
- 2,5-Dihydroxybenzoate <=> Maleylpyruvate. 2,5-Dihydroxybenzoate + Oxygen <=> Maleylpyruvate (R02656, EC 1.13.11.4). Catalysed by gentisate 1,2-dioxygenase: GS3922_09195.
- 3-Fumarylpyruvate <=> Fumarate + Pyruvate. 3-Fumarylpyruvate + H2O <=> Fumarate + Pyruvate (R01085, EC 3.7.1.5). Catalysed by acylpyruvate hydrolase: GS3922_09205.
- L-Phenylalanine <=> 2-Phenylacetamide. L-Phenylalanine + Oxygen <=> 2-Phenylacetamide + CO2 (R00698, EC 1.11.1.21). Catalysed by catalase-peroxidase: GS3922_08050.
- Mandelonitrile <=> Prunasin. Prunasin + H2O <=> Mandelonitrile + D-Glucose (R02558, EC 3.2.1.21). Catalysed by beta-glucosidase: GS3922_06725.
- Prunasin <=> Amygdalin. Prunasin + D-Glucose <=> Amygdalin + H2O (R02985, EC 3.2.1.21). Catalysed by beta-glucosidase: GS3922_06725.
- Quercetin <=> Isoquercitrin. Isoquercitrin + H2O <=> Quercetin + beta-D-Glucose (R13065, EC 3.2.1.21). Catalysed by beta-glucosidase: GS3922_06725.
- 4-Coumaryl alcohol <=> p-Hydroxyphenyl lignin (R04007, EC 1.11.1.21). Catalysed by catalase-peroxidase: GS3922_08050.
- Coniferyl alcohol <=> Guaiacyl lignin (R02596, EC 1.11.1.21). Catalysed by catalase-peroxidase: GS3922_08050.
- Sinapyl alcohol <=> Syringyl lignin (R03919, EC 1.11.1.21). Catalysed by catalase-peroxidase: GS3922_08050.
- Itaconate <=> Itaconyl-CoA. ATP + Itaconate + CoA <=> ADP + Orthophosphate + Itaconyl-CoA (R02404, EC 6.2.1.5). Catalysed by succinyl-CoA synthetase alpha subunit: GS3922_10475; succinyl-CoA synthetase beta subunit: sucC.
- Glycerone phosphate <=> Methylglyoxal. Glycerone phosphate <=> Methylglyoxal + Orthophosphate (R01016, EC 4.2.3.3). Catalysed by methylglyoxal synthase: GS3922_05125.
- 2-Deoxy-5-keto-D-gluconic acid 6-phosphate <=> 2-Deoxy-5-keto-D-gluconic acid. 2-Deoxy-5-keto-D-gluconic acid + ATP <=> 2-Deoxy-5-keto-D-gluconic acid 6-phosphate + ADP (R05661, EC 2.7.1.92). Catalysed by 5-dehydro-2-deoxygluconokinase: GS3922_07120.
- GTP <=> Guanosine 3'-diphosphate 5'-triphosphate. ATP + GTP <=> AMP + Guanosine 3'-diphosphate 5'-triphosphate (R00429, EC 2.7.6.5). Catalysed by GTP diphosphokinase / guanosine-3',5'-bis(diphosphate) 3'-diphosphatase: GS3922_03300; GTP pyrophosphokinase: GS3922_05870.
- Guanosine 3',5'-bis(diphosphate) <=> GDP. Guanosine 3',5'-bis(diphosphate) + H2O <=> GDP + Diphosphate (R00336, EC 3.1.7.2). Catalysed by GTP diphosphokinase / guanosine-3',5'-bis(diphosphate) 3'-diphosphatase: GS3922_03300.
- GDP <=> GTP. GTP + Pyruvate <=> GDP + Phosphoenolpyruvate (R00430, EC 2.7.1.40). Catalysed by pyruvate kinase: GS3922_01105, GS3922_02520.
- 3',5'-Cyclic GMP <=> GMP. 3',5'-Cyclic GMP + H2O <=> GMP (R01234, EC 3.1.4.17). Catalysed by 3',5'-cyclic-nucleotide phosphodiesterase: GS3922_07880.
- Guanine <=> GMP. GMP + Diphosphate <=> Guanine + 5-Phospho-alpha-D-ribose 1-diphosphate (R01229, EC 2.4.2.22, 2.4.2.8). Catalysed by hypoxanthine phosphoribosyltransferase: GS3922_15390; xanthine phosphoribosyltransferase: GS3922_08810.
- Xanthine <=> Xanthosine 5'-phosphate. Xanthosine 5'-phosphate + Diphosphate <=> Xanthine + 5-Phospho-alpha-D-ribose 1-diphosphate (R02142, EC 2.4.2.22, 2.4.2.8). Catalysed by hypoxanthine phosphoribosyltransferase: GS3922_15390; xanthine phosphoribosyltransferase: GS3922_08810.
- Xanthosine 5'-phosphate <=> Xanthosine. Xanthosine 5'-phosphate + H2O <=> Xanthosine + Orthophosphate (R02719, EC 3.1.3.5). Catalysed by 5'-nucleotidase: GS3922_07690.
- Xanthosine <=> Xanthine. Xanthosine + Orthophosphate <=> Xanthine + alpha-D-Ribose 1-phosphate (R02297, EC 2.4.2.1). Catalysed by purine-nucleoside phosphorylase: GS3922_04505; purine-nucleoside phosphorylase: GS3922_08675.
- dGTP <=> dGMP. dGTP + H2O <=> dGMP + Diphosphate (R01855, EC 3.6.1.-). Catalysed by XTP/dITP diphosphohydrolase: GS3922_02875.
- Deoxyguanosine <=> dGMP. dGMP + H2O <=> Deoxyguanosine + Orthophosphate (R01968, EC 3.1.3.5). Catalysed by 5'-nucleotidase: GS3922_07690.
- Deoxyguanosine <=> Guanine. Deoxyguanosine + Orthophosphate <=> Guanine + 2-Deoxy-D-ribose 1-phosphate (R01969, EC 2.4.2.1). Catalysed by purine-nucleoside phosphorylase: GS3922_04505; purine-nucleoside phosphorylase: GS3922_08675.
- Dihydrofolate <=> Folate. Dihydrofolate + NAD+ <=> Folate + NADH + H+ (R02235, EC 1.5.1.3). Catalysed by dihydrofolate reductase: GS3922_07630.
- Folate <=> Tetrahydrofolate. Tetrahydrofolate + 2 NAD+ <=> Folate + 2 NADH + 2 H+ (R00937, EC 1.5.1.3). Catalysed by dihydrofolate reductase: GS3922_07630.
- Tetrahydrofolate <=> 10-Formyltetrahydrofolate. 10-Formyltetrahydrofolate + H2O <=> Formate + Tetrahydrofolate (R00944, EC 3.5.1.10). Catalysed by formyltetrahydrofolate deformylase: GS3922_07860.
- Folinic acid <=> 5,10-Methenyltetrahydrofolate. ATP + Folinic acid + H+ <=> ADP + Orthophosphate + 5,10-Methenyltetrahydrofolate (R02301, EC 6.3.3.2). Catalysed by 5-formyltetrahydrofolate cyclo-ligase: GS3922_03895.
- Tetrahydrofolate <=> 10-Formyltetrahydrofolate. L-Methionyl-tRNA + 10-Formyltetrahydrofolate <=> Tetrahydrofolate + N-Formylmethionyl-tRNA (R03940, EC 2.1.2.9). Catalysed by methionyl-tRNA formyltransferase: GS3922_10670.
- Tetrahydrofolate <=> 5,10-Methenyltetrahydrofolate. 5'-Phosphoribosylglycinamide + 5,10-Methenyltetrahydrofolate + H2O <=> 5'-Phosphoribosyl-N-formylglycinamide + Tetrahydrofolate (R04326, EC 2.1.2.2). Catalysed by phosphoribosylglycinamide formyltransferase 1: GS3922_14275.
- Folate <=> Tetrahydrofolate. Tetrahydrofolate + 2 NADP+ <=> Folate + 2 NADPH + 2 H+ (R00940, EC 1.5.1.3). Catalysed by dihydrofolate reductase: GS3922_07630.
- Dihydrofolate <=> Folate. Dihydrofolate + NADP+ <=> Folate + NADPH + H+ (R02236, EC 1.5.1.3). Catalysed by dihydrofolate reductase: GS3922_07630.
- L-Methionine <=> 4-Methylthio-2-oxobutanoic acid. L-Methionine + H2O + Oxygen <=> 4-Methylthio-2-oxobutanoic acid + Ammonia + Hydrogen peroxide (R00648, EC 1.4.3.2). Catalysed by L-amino-acid oxidase: GS3922_14215.
- L-Methionine <=> Methanethiol. O-Acetyl-L-homoserine + Methanethiol <=> L-Methionine + Acetate (R00651, EC 2.5.1.49). Catalysed by O-acetylhomoserine (thiol)-lyase: GS3922_14185.
- Thiosulfate <=> Sulfite. Thiosulfate + Cyanide ion <=> Sulfite + Thiocyanate (R01931, EC 2.8.1.1). Catalysed by thiosulfate/3-mercaptopyruvate sulfurtransferase: GS3922_08770.
- Adenosine <=> Adenine. Adenosine + Orthophosphate <=> Adenine + alpha-D-Ribose 1-phosphate (R01561, EC 2.4.2.1). Catalysed by purine-nucleoside phosphorylase: GS3922_04505; purine-nucleoside phosphorylase: GS3922_08675; purine-nucleoside/S-methyl-5'-thioadenosine phosphorylase / adenosine deaminase: GS3922_10825.
- AMP <=> Adenine. AMP + Diphosphate <=> Adenine + 5-Phospho-alpha-D-ribose 1-diphosphate (R00190, EC 2.4.2.7). Catalysed by adenine phosphoribosyltransferase: GS3922_03295.
- 3',5'-Cyclic AMP <=> AMP. 3',5'-Cyclic AMP + H2O <=> AMP (R00191, EC 3.1.4.17). Catalysed by 3',5'-cyclic-nucleotide phosphodiesterase: GS3922_07880.
- dATP <=> dADP. dATP + Pyruvate <=> dADP + Phosphoenolpyruvate (R01138, EC 2.7.1.40). Catalysed by pyruvate kinase: GS3922_01105, GS3922_02520.
- dADP <=> dAMP. ATP + dAMP <=> ADP + dADP (R01547, EC 2.7.4.3). Catalysed by adenylate kinase: GS3922_14990.
- dAMP <=> Deoxyadenosine. dAMP + H2O <=> Deoxyadenosine + Orthophosphate (R02088, EC 3.1.3.5). Catalysed by 5'-nucleotidase: GS3922_07690.
- Deoxyadenosine <=> Adenine. Deoxyadenosine + Orthophosphate <=> Adenine + 2-Deoxy-D-ribose 1-phosphate (R02557, EC 2.4.2.1). Catalysed by purine-nucleoside phosphorylase: GS3922_04505; purine-nucleoside phosphorylase: GS3922_08675.
- L-Methionine <=> L-Methionine S-oxide. L-Methionine + Thioredoxin disulfide + H2O <=> L-Methionine S-oxide + Thioredoxin (R02025, EC 1.8.4.14). Catalysed by L-methionine (R)-S-oxide reductase: GS3922_02250.
- Cob(I)yrinate a,c diamide <=> Adenosyl cobyrinate a,c diamide. Cob(I)yrinate a,c diamide + ATP <=> Adenosyl cobyrinate a,c diamide + Triphosphate (R05220, EC 2.5.1.17). Catalysed by cob(I)alamin adenosyltransferase: GS3922_04770; cob(I)alamin adenosyltransferase: GS3922_07555.
- 1-(5'-Phosphoribosyl)-5-amino-4-imidazolecarboxamide <=> 5-Amino-4-imidazolecarboxyamide. 1-(5'-Phosphoribosyl)-5-amino-4-imidazolecarboxamide + Diphosphate <=> 5-Amino-4-imidazolecarboxyamide + 5-Phospho-alpha-D-ribose 1-diphosphate (R04378, EC 2.4.2.7). Catalysed by adenine phosphoribosyltransferase: GS3922_03295.
- Hypoxanthine <=> Adenine. Adenine + H2O <=> Hypoxanthine + Ammonia (R01244, EC 3.5.4.2). Catalysed by adenine deaminase: GS3922_06670, GS3922_14255.
- Hypoxanthine <=> Deoxyinosine. Deoxyinosine + Orthophosphate <=> Hypoxanthine + 2-Deoxy-D-ribose 1-phosphate (R02748, EC 2.4.2.1). Catalysed by purine-nucleoside phosphorylase: GS3922_04505; purine-nucleoside phosphorylase: GS3922_08675.
- IMP <=> Hypoxanthine. IMP + Diphosphate <=> Hypoxanthine + 5-Phospho-alpha-D-ribose 1-diphosphate (R01132, EC 2.4.2.8). Catalysed by hypoxanthine phosphoribosyltransferase: GS3922_15390.
- Dimethylallyl diphosphate <=> tRNA containing 6-isopentenyladenosine. Dimethylallyl diphosphate + tRNA adenine <=> Diphosphate + tRNA containing 6-isopentenyladenosine (R01122, EC 2.5.1.75). Catalysed by tRNA dimethylallyltransferase: GS3922_09950.
- 3-Methyl-2-oxobutanoic acid <=> L-Valine. L-Valine + H2O + NAD+ <=> 3-Methyl-2-oxobutanoic acid + Ammonia + NADH + H+ (R01434, EC 1.4.1.9). Catalysed by leucine dehydrogenase: GS3922_04250.
- 3-Methyl-2-oxobutanoic acid <=> [Dihydrolipoyllysine-residue (2-methylpropanoyl)transferase] S-(2-methylpropanoyl)dihydrolipoyllysine. 3-Methyl-2-oxobutanoic acid + Enzyme N6-(lipoyl)lysine <=> [Dihydrolipoyllysine-residue (2-methylpropanoyl)transferase] S-(2-methylpropanoyl)dihydrolipoyllysine + CO2 (R01701, EC 1.2.4.4). Catalysed by 2-oxoisovalerate dehydrogenase E1 component subunit alpha: GS3922_04265; 2-oxoisovalerate dehydrogenase E1 component subunit beta: GS3922_04270.
- 2-Oxobutanoate <=> Propanoyl-CoA. 2 Oxidized ferredoxin + 2-Oxobutanoate + CoA <=> 2 Reduced ferredoxin + Propanoyl-CoA + CO2 + 2 H+ (R01199, EC 1.2.7.1). Catalysed by pyruvate ferredoxin oxidoreductase alpha subunit: GS3922_07365; pyruvate ferredoxin oxidoreductase gamma subunit: GS3922_07360.
- 2-Oxobutanoate <=> 2-(alpha-Hydroxypropyl)thiamine diphosphate. 2-Oxobutanoate + Thiamin diphosphate <=> 2-(alpha-Hydroxypropyl)thiamine diphosphate + CO2 (R10996, EC 1.2.4.4). Catalysed by 2-oxoisovalerate dehydrogenase E1 component subunit alpha: GS3922_04265; 2-oxoisovalerate dehydrogenase E1 component subunit beta: GS3922_04270.
- 2-(alpha-Hydroxypropyl)thiamine diphosphate <=> Enzyme N6-(S-propyldihydrolipoyl)lysine. 2-(alpha-Hydroxypropyl)thiamine diphosphate + Enzyme N6-(lipoyl)lysine <=> Enzyme N6-(S-propyldihydrolipoyl)lysine + Thiamin diphosphate (R10997, EC 1.2.4.4). Catalysed by 2-oxoisovalerate dehydrogenase E1 component subunit alpha: GS3922_04265; 2-oxoisovalerate dehydrogenase E1 component subunit beta: GS3922_04270.
- (S)-3-Methyl-2-oxopentanoic acid <=> L-Isoleucine. L-Isoleucine + NAD+ + H2O <=> (S)-3-Methyl-2-oxopentanoic acid + Ammonia + NADH + H+ (R02196, EC 1.4.1.9). Catalysed by leucine dehydrogenase: GS3922_04250.
- (S)-3-Methyl-2-oxopentanoic acid <=> [Dihydrolipoyllysine-residue (2-methylpropanoyl)transferase] S-(2-methylbutanoyl)dihydrolipoyllysine. (S)-3-Methyl-2-oxopentanoic acid + Enzyme N6-(lipoyl)lysine <=> [Dihydrolipoyllysine-residue (2-methylpropanoyl)transferase] S-(2-methylbutanoyl)dihydrolipoyllysine + CO2 (R04225, EC 1.2.4.4). Catalysed by 2-oxoisovalerate dehydrogenase E1 component subunit alpha: GS3922_04265; 2-oxoisovalerate dehydrogenase E1 component subunit beta: GS3922_04270.
- (S)-2-Methylbutanoyl-CoA <=> [Dihydrolipoyllysine-residue (2-methylpropanoyl)transferase] S-(2-methylbutanoyl)dihydrolipoyllysine. (S)-2-Methylbutanoyl-CoA + Enzyme N6-(dihydrolipoyl)lysine <=> CoA + [Dihydrolipoyllysine-residue (2-methylpropanoyl)transferase] S-(2-methylbutanoyl)dihydrolipoyllysine (R03174, EC 2.3.1.168). Catalysed by 2-oxoisovalerate dehydrogenase E2 component (dihydrolipoyl transacylase): GS3922_04275.
- alpha-D-Glucose <=> D-Fructose (R00878, EC 5.3.1.5). Catalysed by xylose isomerase: GS3922_07145.
- D-Fructose <=> D-Fructose 6-phosphate. ATP + D-Fructose <=> ADP + D-Fructose 6-phosphate (R00760, EC 2.7.1.4). Catalysed by fructokinase: GS3922_00245.
- D-Fructose 1-phosphate <=> Glycerone phosphate. D-Fructose 1-phosphate <=> Glycerone phosphate + D-Glyceraldehyde (R02568, EC 4.1.2.13). Catalysed by fructose-bisphosphate aldolase, class II: GS3922_07130, GS3922_16340.
- D-Fructose 1-phosphate <=> D-Fructose 1,6-bisphosphate. ATP + D-Fructose 1-phosphate <=> ADP + D-Fructose 1,6-bisphosphate (R13203, EC 2.7.1.56). Catalysed by 1-phosphofructokinase: GS3922_07315.
- D-Fructose <=> D-Fructose 1-phosphate. Protein N(pi)-phospho-L-histidine + D-Fructose <=> Protein histidine + D-Fructose 1-phosphate (R03232, EC 2.7.1.202). Catalysed by fructose PTS system EIIBC or EIIC component: GS3922_07320.
- alpha-D-Glucose <=> beta-D-Glucose (R01602, EC 5.1.3.3). Catalysed by aldose 1-epimerase: GS3922_07140.
- beta-D-Glucose <=> beta-D-Glucose 6-phosphate. ATP + beta-D-Glucose <=> ADP + beta-D-Glucose 6-phosphate (R01600, EC 2.7.1.2). Catalysed by glucokinase: GS3922_03935.
- alpha-D-Glucose 6-phosphate <=> alpha-D-Glucose. Protein N(pi)-phospho-L-histidine + D-Glucose <=> Protein histidine + alpha-D-Glucose 6-phosphate (R02738, EC 2.7.1.199). Catalysed by sugar PTS system EIIA component: GS3922_16040; glucose PTS system EIICBA or EIICB component: GS3922_11420.
- CTP <=> CMP. CTP + H2O <=> CMP + Diphosphate (R00515, EC 3.6.1.-). Catalysed by nucleoside triphosphate pyrophosphatase: GS3922_03095.
- CMP <=> Cytidine. CMP + H2O <=> Cytidine + Orthophosphate (R00511, EC 3.1.3.5, 3.1.3.-). Catalysed by 5'-nucleotidase: GS3922_07690; pyrimidine 5'-nucleotidase: GS3922_03910.
- Cytidine <=> Uridine. Cytidine + H2O <=> Uridine + Ammonia (R01878, EC 3.5.4.5). Catalysed by cytidine deaminase: GS3922_03710.
- Uracil <=> Pseudouridine 5'-phosphate. Uracil + D-Ribose 5-phosphate <=> Pseudouridine 5'-phosphate + H2O (R01055, EC 4.2.1.70). Catalysed by pseudouridylate synthase: GS3922_09645.
- Cytidine <=> Cytosine. Cytidine + Orthophosphate <=> Cytosine + alpha-D-Ribose 1-phosphate (R02296, EC 2.4.2.2). Catalysed by pyrimidine-nucleoside phosphorylase: deoA.
- CMP <=> Cytidine. ATP + Cytidine <=> ADP + CMP (R00513, EC 2.7.1.48). Catalysed by uridine kinase: GS3922_03435.
- CMP <=> Cytidine. UTP + Cytidine <=> UDP + CMP (R00516). Catalysed by uridine kinase: GS3922_03435.
- CMP <=> Cytidine. GTP + Cytidine <=> GDP + CMP (R00517, EC 2.7.1.48). Catalysed by uridine kinase: GS3922_03435.
- CMP <=> Cytidine. dATP + Cytidine <=> dADP + CMP (R01548). Catalysed by uridine kinase: GS3922_03435.
- CMP <=> Cytidine. dGTP + Cytidine <=> dGDP + CMP (R02091). Catalysed by uridine kinase: GS3922_03435.
- CMP <=> Cytidine. dCTP + Cytidine <=> dCDP + CMP (R02371). Catalysed by uridine kinase: GS3922_03435.
- CMP <=> Cytidine. dUTP + Cytidine <=> dUDP + CMP (R02372). Catalysed by uridine kinase: GS3922_03435.
- CDP <=> CMP. ATP + CMP <=> ADP + CDP (R00512, EC 2.7.4.25). Catalysed by CMP/dCMP kinase: GS3922_04915.
- dUDP <=> dUMP. ATP + dUMP <=> ADP + dUDP (R02098, EC 2.7.4.9). Catalysed by dTMP kinase: GS3922_15590.
- dUMP <=> dCMP. dCMP + H2O <=> dUMP + Ammonia (R01663, EC 3.5.4.12). Catalysed by dCMP deaminase: GS3922_03580.

This pathway is Metabolic pathways - Geobacillus subterraneus.
KEGG pathway gsr01100
